One subsystem of Bradyrhizobium_sp__Leaf396_SEED_model (roschlec/phdproject), a genome-scale metabolic model of Bradyrhizobium sp. Leaf396: 8 reactions and 8 genes.
The model file names no subsystems; reactions are grouped by the subsystem or pathway that their identifiers have in BiGG, VMH, KEGG or MetaCyc, so a group may be only a fragment of its pathway.

1. catechol:oxygen 1,2-oxidoreductase, EC 1.13.11.1
   O2 + 3,4,6-Trichlorocatechol <-> 2 H+ + 2,3,5-Trichloro-cis,cis-muconate  (cytosol_0)
   Genes: fig|1736363.4.peg.1507

2. cis 2 Chloro 4 carboxymethylenebut 2 en 1 4 olide cis trans isomerase, EC 5.2.1.10
   cis-2-Chlorodienelactone <-> trans-2-Chlorodienelactone  (cytosol_0)
   Genes: fig|1736363.4.peg.1785 or fig|1736363.4.peg.3528

3. 2,4-dichlorophenol,NADPH:oxygen oxidoreductase(6-hydroxylating), EC 1.14.13.20
   NADPH + O2 + H+ + 2,4-Dichlorophenol <-> H2O + NADP + 3,5-Dichlorocatechol  (cytosol_0)
   Genes: fig|1736363.4.peg.916 or fig|1736363.4.peg.5814 or fig|1736363.4.peg.3100

4. 4 chlorophenol NADPH oxygen oxidoreductase 6 hydroxylating, EC 1.14.13.-, 1.14.13.20, 1.14.13.7
   NADPH + O2 + H+ + p-Chlorophenol <-> H2O + NADP + 4-Chlorocatechol  (cytosol_0)
   Genes: fig|1736363.4.peg.3100 or fig|1736363.4.peg.5814 or fig|1736363.4.peg.916

5. rxn02969, EC 1.13.11.1
   O2 + 4-Chlorocatechol <-> 2 H+ + 3-Chloro-cis,cis-muconate  (cytosol_0)
   Genes: fig|1736363.4.peg.1507

6. rxn03706, EC 1.13.11.2
   O2 + 4-Chlorocatechol <-> H+ + 5-Chloro-2-hydroxymuconic semialdehyde  (cytosol_0)
   Genes: fig|1736363.4.peg.954

7. 3-chlorocatechol:oxygen 1,2-oxidoreductase (decyclizing), EC 1.13.11.39
   O2 + 3-Chlorocatechol <-> H+ + 3-Chloro-2-hydroxymuconic semialdehyde  (cytosol_0)
   Genes: fig|1736363.4.peg.4094

8. catechol:oxygen 1,2-oxidoreductase, EC 1.13.11.1
   O2 + 3-Chlorocatechol <-> 2 H+ + 2-Chloro-cis,cis-muconate  (cytosol_0)
   Genes: fig|1736363.4.peg.1507

Subsystem: Chlorocyclohexane and chlorobenzene degradation